Fatty acid synthesis in Klebsiella pneumoniae subsp pneumoniae KPNIH9
Subsystem of AGORA2 Klebsiella pneumoniae subsp pneumoniae KPNIH9, a genome-scale metabolic model of Klebsiella pneumoniae subsp pneumoniae KPNIH9, version 2.01. It holds 137 reactions and 22 genes.
Reactions are grouped by the subsystem they have in other AGORA2 strains.

reaction | equation | compartment | EC | gene rule | PMID
acyl-CoA dehydrogenase (hexanoyl-CoA) | FAD + Hexanoyl-CoA (n-C6:0CoA) <=> FADH2 + trans-Hex-2-enoyl-CoA | cytoplasm | 1.3.99.3 | KPNIH9_RS22015 or WP_004151338.1 or KPNIH9_RS22005 | -
acyl-CoA dehydrogenase (octanoyl-CoA) | FAD + Octanoyl-CoA (n-C8:0CoA) <=> FADH2 + trans-Oct-2-enoyl-CoA | cytoplasm | 1.3.3.6, 1.3.8.7, 1.3.8.8 | KPNIH9_RS22005 or WP_004151338.1 or KPNIH9_RS22015 | -
3-hydroxyacyl-CoA dehydratase (3-hydroxyoctanoyl-CoA) | (S)-3-Hydroxyoctanoyl-CoA <=> H2O + trans-Oct-2-enoyl-CoA | cytoplasm | 4.2.1.17 | KPNIH9_RS04915 or KPNIH9_RS26615 | -
acyl-CoA dehydrogenase (decanoyl-CoA) | Decanoyl-CoA (n-C10:0CoA) + FAD <=> trans-Dec-2-enoyl-CoA + FADH2 | cytoplasm | 1.3.99.3 | KPNIH9_RS22005 or KPNIH9_RS22015 or WP_004151338.1 | -
3-hydroxyacyl-CoA dehydratase (3-hydroxydecanoyl-CoA) | (S)-3-Hydroxydecanoyl-CoA <=> trans-Dec-2-enoyl-CoA + H2O | cytoplasm | 4.2.1.17 | KPNIH9_RS26615 or KPNIH9_RS04915 | -
acyl-CoA dehydrogenase (dodecanoyl-CoA) | Dodecanoyl-CoA (n-C12:0CoA) + FAD <=> trans-Dodec-2-enoyl-CoA + FADH2 | cytoplasm | 1.3.3.6, 1.3.8.7, 1.3.8.8 | KPNIH9_RS22005 or KPNIH9_RS22015 or WP_004151338.1 | -
3-hydroxyacyl-CoA dehydratase (3-hydroxydodecanoyl-CoA) | (S)-3-Hydroxydodecanoyl-CoA <=> trans-Dodec-2-enoyl-CoA + H2O | cytoplasm | 4.2.1.17 | KPNIH9_RS26615 or KPNIH9_RS04915 | -
10-methyl-trans-undec-2-enoyl-ACPNAD+ oxidoreductase (A-specific) | 10-methyl-trans-undec-2-enoyl-ACP + H+ + NADH => 10-methyl-undecanoyl-ACP + NAD+ | cytoplasm | 1.3.1.9 | KPNIH9_RS06950 | -
10-methyl-undecanoyl-ACPmalonyl-[acyl-carrier-protein] C-acyltransferase (decarboxylating) | 10-methyl-undecanoyl-ACP + H+ + Malonyl-[acyl-carrier protein] => 12-methyl-3-oxo-tridecanoyl-ACP + acyl carrier protein + CO2 | cytoplasm | 2.3.1.41 | KPNIH9_RS15180 and (KPNIH9_RS07550 or KPNIH9_RS15200) | -
12-methyl-3-oxo-tridecanoyl-ACPNADP+ oxidoreductase | 12-methyl-3-oxo-tridecanoyl-ACP + H+ + NADPH <=> 12-methyl-3-hydroxy-tridecanoyl-ACP + NADP+ | cytoplasm | 1.1.1.100 | KPNIH9_RS15190 or KPNIH9_RS24630 or KPNIH9_RS21360 or KPNIH9_RS11685 or KPNIH9_RS25785 | -
Fatty-acyl-ACP synthase (n-C14:0ACP), reversed | acyl carrier protein + CO2 + H2O + Myristoyl-ACP (n-C14:0ACP) + 2 NADP+ => Dodecanoyl-ACP (n-C12:0ACP) + 3 H+ + Malonyl-[acyl-carrier protein] + 2 NADPH | cytoplasm | - | - | -
3-oxoacyl-[acyl-carrier-protein] synthase (n-C14:0) | Dodecanoyl-ACP (n-C12:0ACP) + H+ + Malonyl-[acyl-carrier protein] => 3-Oxotetradecanoyl-[acyl-carrier protein] + acyl carrier protein + CO2 | cytoplasm | 2.3.1.41 | ((KPNIH9_RS07550 or KPNIH9_RS15200) and KPNIH9_RS15180) or KPNIH9_RS26665 | -
3-oxoacyl-[acyl-carrier-protein] reductase (n-C14:0) | 3-Oxotetradecanoyl-[acyl-carrier protein] + H+ + NADPH <=> (R)-3-Hydroxytetradecanoyl-[acyl-carrier protein] + NADP+ | cytoplasm | 1.1.1.100 | KPNIH9_RS24630 or KPNIH9_RS15190 or KPNIH9_RS25785 or KPNIH9_RS21360 or KPNIH9_RS11685 | -
3-hydroxyacyl-[acyl-carrier-protein] dehydratase (n-C14:0) | (R)-3-Hydroxytetradecanoyl-[acyl-carrier protein] => H2O + trans-Tetradec-2-enoyl-[acyl-carrier protein] | cytoplasm | 4.2.1.59 | - | -
enoyl-[acyl-carrier-protein] reductase (NADH) (n-C14:0) | H+ + NADH + trans-Tetradec-2-enoyl-[acyl-carrier protein] => Myristoyl-ACP (n-C14:0ACP) + NAD+ | cytoplasm | 1.3.1.9 | KPNIH9_RS06950 | -
3-oxoacyl-[acyl-carrier-protein] synthase (n-C16:0) | H+ + Malonyl-[acyl-carrier protein] + Myristoyl-ACP (n-C14:0ACP) => 3-Oxohexadecanoyl-[acyl-carrier protein] + acyl carrier protein + CO2 | cytoplasm | 2.3.1.41 | ((KPNIH9_RS07550 or KPNIH9_RS15200) and KPNIH9_RS15180) or KPNIH9_RS26665 | -
3-oxoacyl-[acyl-carrier-protein] reductase (n-C16:0) | 3-Oxohexadecanoyl-[acyl-carrier protein] + H+ + NADPH <=> R-3-hydroxypalmitoyl-[acyl-carrier protein] + NADP+ | cytoplasm | 1.1.1.100 | KPNIH9_RS21360 or KPNIH9_RS11685 or KPNIH9_RS25785 or KPNIH9_RS15190 or KPNIH9_RS24630 | -
3-oxoacyl-[acyl-carrier-protein] synthase (n-C10:0) | H+ + Malonyl-[acyl-carrier protein] + Octanoyl-ACP (n-C8:0ACP) => 3-Oxodecanoyl-[acyl-carrier protein] + acyl carrier protein + CO2 | cytoplasm | 2.3.1.41 | (KPNIH9_RS15180 and (KPNIH9_RS15200 or KPNIH9_RS07550)) or KPNIH9_RS26665 | -
3-oxoacyl-[acyl-carrier-protein] reductase (n-C10:0) | 3-Oxodecanoyl-[acyl-carrier protein] + H+ + NADPH <=> (R)-3-Hydroxydecanoyl-[acyl-carrier protein] + NADP+ | cytoplasm | 1.1.1.100 | KPNIH9_RS11685 or KPNIH9_RS21360 or KPNIH9_RS25785 or KPNIH9_RS15190 or KPNIH9_RS24630 | -
3-hydroxyacyl-[acyl-carrier-protein] dehydratase (n-C10:0) | (R)-3-Hydroxydecanoyl-[acyl-carrier protein] => H2O + trans-Dec-2-enoyl-[acyl-carrier protein] | cytoplasm | 4.2.1.59 | - | -
enoyl-[acyl-carrier-protein] reductase (NADH) (n-C10:0) | H+ + NADH + trans-Dec-2-enoyl-[acyl-carrier protein] => Decanoyl-ACP (n-C10:0ACP) + NAD+ | cytoplasm | 1.3.1.9 | KPNIH9_RS06950 | -
3-oxoacyl-[acyl-carrier-protein] synthase (n-C12:0) | Decanoyl-ACP (n-C10:0ACP) + H+ + Malonyl-[acyl-carrier protein] => 3-Oxododecanoyl-[acyl-carrier protein] + acyl carrier protein + CO2 | cytoplasm | 2.3.1.41 | ((KPNIH9_RS15200 or KPNIH9_RS07550) and KPNIH9_RS15180) or KPNIH9_RS26665 | -
3-oxoacyl-[acyl-carrier-protein] reductase (n-C12:0) | 3-Oxododecanoyl-[acyl-carrier protein] + H+ + NADPH <=> (R)-3-Hydroxydodecanoyl-[acyl-carrier protein] + NADP+ | cytoplasm | 1.1.1.100 | KPNIH9_RS24630 or KPNIH9_RS15190 or KPNIH9_RS25785 or KPNIH9_RS21360 or KPNIH9_RS11685 | -
3-hydroxyacyl-[acyl-carrier-protein] dehydratase (n-C12:0) | (R)-3-Hydroxydodecanoyl-[acyl-carrier protein] => H2O + trans-Dodec-2-enoyl-[acyl-carrier protein] | cytoplasm | 4.2.1.59 | - | -
enoyl-[acyl-carrier-protein] reductase (NADH) (n-C12:0) | H+ + NADH + trans-Dodec-2-enoyl-[acyl-carrier protein] => Dodecanoyl-ACP (n-C12:0ACP) + NAD+ | cytoplasm | 1.3.1.9 | KPNIH9_RS06950 | -
10-methyl-dodecanoyl-ACPmalonyl-[acyl-carrier-protein] C-acyltransferase (decarboxylating) | 10-methyl-dodecanoyl-ACP + H+ + Malonyl-[acyl-carrier protein] => 12-methyl-3-oxo-tetra-decanoyl-ACP + acyl carrier protein + CO2 | cytoplasm | 2.3.1.41 | (KPNIH9_RS07550 or KPNIH9_RS15200) and KPNIH9_RS15180 | -
12-methyl-3-oxo-tetra-decanoyl-ACPNADP+ oxidoreductase | 12-methyl-3-oxo-tetra-decanoyl-ACP + H+ + NADPH <=> 12-methyl-3-hydroxy-tetra-decanoyl-ACP + NADP+ | cytoplasm | 1.1.1.100 | KPNIH9_RS24630 or KPNIH9_RS15190 or KPNIH9_RS25785 or KPNIH9_RS21360 or KPNIH9_RS11685 | -
12-methyl-3-hydroxy-tetra-decanoyl-ACP hydro-lyase | 12-methyl-3-hydroxy-tetra-decanoyl-ACP => 12-methyl-trans-tetra-dec-2-enoyl-ACP + H2O | cytoplasm | 4.2.1.59 | - | -
12-methyl-trans-tetra-dec-2-enoyl-ACPNAD+ oxidoreductase (A-specific) | 12-methyl-trans-tetra-dec-2-enoyl-ACP + H+ + NADH => 12-methyl-tetra-decanoyl-ACP + NAD+ | cytoplasm | 1.3.1.9 | KPNIH9_RS06950 | -
12-methyl-tetra-decanoyl-ACPmalonyl-[acyl-carrier-protein] C-acyltransferase (decarboxylating) | 12-methyl-tetra-decanoyl-ACP + H+ + Malonyl-[acyl-carrier protein] => 14-methyl-3-oxo-hexa-decanoyl-ACP + acyl carrier protein + CO2 | cytoplasm | 2.3.1.41 | (KPNIH9_RS15200 or KPNIH9_RS07550) and KPNIH9_RS15180 | -
14-methyl-3-oxo-hexa-decanoyl-ACPNADP+ oxidoreductase | 14-methyl-3-oxo-hexa-decanoyl-ACP + H+ + NADPH <=> 14-methyl-3-hydroxy-hexa-decanoyl-ACP + NADP+ | cytoplasm | 1.1.1.100 | KPNIH9_RS15190 or KPNIH9_RS24630 or KPNIH9_RS11685 or KPNIH9_RS21360 or KPNIH9_RS25785 | -
14-methyl-3-hydroxy-hexa-decanoyl-ACP hydro-lyase | 14-methyl-3-hydroxy-hexa-decanoyl-ACP => 14-methyl-trans-hexa-dec-2-enoyl-ACP + H2O | cytoplasm | 4.2.1.59 | - | -
14-methyl-trans-hexa-dec-2-enoyl-ACPNAD+ oxidoreductase (A-specific) | 14-methyl-trans-hexa-dec-2-enoyl-ACP + H+ + NADH => 14-methyl-hexa-decanoyl-ACP + NAD+ | cytoplasm | 1.3.1.9 | KPNIH9_RS06950 | -
11-methyl-dodecanoyl-ACPmalonyl-[acyl-carrier-protein] C-acyltransferase (decarboxylating) | 11-methyl-dodecanoyl-ACP + H+ + Malonyl-[acyl-carrier protein] => 13-methyl-3-oxo-tetra-decanoyl-ACP + acyl carrier protein + CO2 | cytoplasm | 2.3.1.41 | (KPNIH9_RS07550 or KPNIH9_RS15200) and KPNIH9_RS15180 | -
13-methyl-3-oxo-tetra-decanoyl-ACPNADP+ oxidoreductase | 13-methyl-3-oxo-tetra-decanoyl-ACP + H+ + NADPH <=> 13-methyl-3-hydroxy-tetra-decanoyl-ACP + NADP+ | cytoplasm | 1.1.1.100 | KPNIH9_RS24630 or KPNIH9_RS15190 or KPNIH9_RS25785 or KPNIH9_RS21360 or KPNIH9_RS11685 | -
13-methyl-3-hydroxy-tetra-decanoyl-ACP hydro-lyase | 13-methyl-3-hydroxy-tetra-decanoyl-ACP => 13-methyl-trans-tetra-dec-2-enoyl-ACP + H2O | cytoplasm | 4.2.1.59 | - | -
13-methyl-trans-tetra-dec-2-enoyl-ACPNAD+ oxidoreductase (A-specific) | 13-methyl-trans-tetra-dec-2-enoyl-ACP + H+ + NADH => 13-methyl-tetra-decanoyl-ACP + NAD+ | cytoplasm | 1.3.1.9 | KPNIH9_RS06950 | -
13-methyl-tetra-decanoyl-ACPmalonyl-[acyl-carrier-protein] C-acyltransferase (decarboxylating) | 13-methyl-tetra-decanoyl-ACP + H+ + Malonyl-[acyl-carrier protein] => 15-methyl-3-oxo-hexa-decanoyl-ACP + acyl carrier protein + CO2 | cytoplasm | 2.3.1.41 | (KPNIH9_RS07550 or KPNIH9_RS15200) and KPNIH9_RS15180 | -
15-methyl-3-oxo-hexa-decanoyl-ACPNADP+ oxidoreductase | 15-methyl-3-oxo-hexa-decanoyl-ACP + H+ + NADPH <=> 15-methyl-3-hydroxy-hexa-decanoyl-ACP + NADP+ | cytoplasm | 1.1.1.100 | KPNIH9_RS15190 or KPNIH9_RS24630 or KPNIH9_RS21360 or KPNIH9_RS11685 or KPNIH9_RS25785 | -
15-methyl-3-hydroxy-hexa-decanoyl-ACP hydro-lyase | 15-methyl-3-hydroxy-hexa-decanoyl-ACP => 15-methyl-trans-hexa-dec-2-enoyl-ACP + H2O | cytoplasm | 4.2.1.59 | - | -
15-methyl-trans-hexa-dec-2-enoyl-ACPNAD+ oxidoreductase (A-specific) | 15-methyl-trans-hexa-dec-2-enoyl-ACP + H+ + NADH => 15-methyl-hexa-decanoyl-ACP + NAD+ | cytoplasm | 1.3.1.9 | KPNIH9_RS06950 | -
12-methyl-tridecanoyl-ACPmalonyl-[acyl-carrier-protein] C-acyltransferase (decarboxylating) | 12-methyl-tridecanoyl-ACP + H+ + Malonyl-[acyl-carrier protein] => 14-methyl-3-oxo-pentadecanoyl-ACP + acyl carrier protein + CO2 | cytoplasm | 2.3.1.41 | KPNIH9_RS15180 and (KPNIH9_RS07550 or KPNIH9_RS15200) | -
14-methyl-3-oxo-pentadecanoyl-ACPNADP+ oxidoreductase | 14-methyl-3-oxo-pentadecanoyl-ACP + H+ + NADPH <=> 14-methyl-3-hydroxy-pentadecanoyl-ACP + NADP+ | cytoplasm | 1.1.1.100 | KPNIH9_RS24630 or KPNIH9_RS15190 or KPNIH9_RS25785 or KPNIH9_RS11685 or KPNIH9_RS21360 | -
3-oxoacyl-[acyl-carrier-protein] synthase (n-C18:0) | H+ + Malonyl-[acyl-carrier protein] + Palmitoyl-ACP (n-C16:0ACP) => 3-Oxooctadecanoyl-[acyl-carrier protein] + acyl carrier protein + CO2 | cytoplasm | 2.3.1.41 | KPNIH9_RS15180 and (KPNIH9_RS07550 or KPNIH9_RS15200) | -
3-oxoacyl-[acyl-carrier-protein] reductase (n-C18:0) | 3-Oxooctadecanoyl-[acyl-carrier protein] + H+ + NADPH <=> (R)-3-Hydroxyoctadecanoyl-[acyl-carrier protein] + NADP+ | cytoplasm | 1.1.1.100 | KPNIH9_RS25785 or KPNIH9_RS11685 or KPNIH9_RS21360 or KPNIH9_RS24630 or KPNIH9_RS15190 | -
3-hydroxyacyl-[acyl-carrier-protein] dehydratase (n-C18:0) | (R)-3-Hydroxyoctadecanoyl-[acyl-carrier protein] => H2O + trans-octadec-2-enoyl-[acyl-carrier protein] | cytoplasm | 4.2.1.59 | - | -
enoyl-[acyl-carrier-protein] reductase (NADH) (n-C18:0) | H+ + NADH + trans-octadec-2-enoyl-[acyl-carrier protein] => NAD+ + Octadecanoyl-ACP (n-C18:0ACP) | cytoplasm | 1.3.1.9 | KPNIH9_RS06950 | -
2-methylpropionyl-ACPmalonyl-[acyl-carrier-protein] C-acyltransferase (decarboxylating) | 2-methylpropionyl-ACP,isobutyryl-ACP + H+ + Malonyl-[acyl-carrier protein] => 4-methyl-3-oxo-pentanoyl-ACP + acyl carrier protein + CO2 | cytoplasm | 2.3.1.41 | (KPNIH9_RS15200 or KPNIH9_RS07550) and KPNIH9_RS15180 | -
4-methyl-3-oxo-pentanoyl-ACPNADP+ oxidoreductase | 4-methyl-3-oxo-pentanoyl-ACP + H+ + NADPH <=> 4-methyl-3-hydroxy-pentanoyl-ACP + NADP+ | cytoplasm | 1.1.1.100 | KPNIH9_RS24630 or KPNIH9_RS15190 or KPNIH9_RS25785 or KPNIH9_RS21360 or KPNIH9_RS11685 | -
3-methylbutanoyl-ACPmalonyl-[acyl-carrier-protein] C-acyltransferase (decarboxylating) | 3-methylbutanoyl-ACP,isovaleryl-ACP + H+ + Malonyl-[acyl-carrier protein] => 5-methyl-3-oxo-hexanoyl-ACP + acyl carrier protein + CO2 | cytoplasm | 2.3.1.41 | (KPNIH9_RS07550 or KPNIH9_RS15200) and KPNIH9_RS15180 | -
5-methyl-3-oxo-hexanoyl-ACPNADP+ oxidoreductase | 5-methyl-3-oxo-hexanoyl-ACP + H+ + NADPH <=> 5-methyl-3-hydroxy-hexanoyl-ACP + NADP+ | cytoplasm | 1.1.1.100 | KPNIH9_RS25785 or KPNIH9_RS21360 or KPNIH9_RS11685 or KPNIH9_RS24630 or KPNIH9_RS15190 | -
5-methyl-3-hydroxy-hexanoyl-ACP hydro-lyase | 5-methyl-3-hydroxy-hexanoyl-ACP => 5-methyl-trans-hex-2-enoyl-ACP + H2O | cytoplasm | 4.2.1.59 | - | -
5-methyl-trans-hex-2-enoyl-ACPNAD+ oxidoreductase (A-specific) | 5-methyl-trans-hex-2-enoyl-ACP + H+ + NADH => 5-methyl-hexanoyl-ACP + NAD+ | cytoplasm | 1.3.1.9 | KPNIH9_RS06950 | -
5-methyl-hexanoyl-ACPmalonyl-[acyl-carrier-protein] C-acyltransferase (decarboxylating) | 5-methyl-hexanoyl-ACP + H+ + Malonyl-[acyl-carrier protein] => 7-methyl-3-oxo-octanoyl-ACP + acyl carrier protein + CO2 | cytoplasm | 2.3.1.41 | (KPNIH9_RS07550 or KPNIH9_RS15200) and KPNIH9_RS15180 | -
7-methyl-3-oxo-octanoyl-ACPNADP+ oxidoreductase | 7-methyl-3-oxo-octanoyl-ACP + H+ + NADPH <=> 7-methyl-3-hydroxy-octanoyl-ACP + NADP+ | cytoplasm | 1.1.1.100 | KPNIH9_RS25785 or KPNIH9_RS21360 or KPNIH9_RS11685 or KPNIH9_RS24630 or KPNIH9_RS15190 | -
7-methyl-3-hydroxy-octanoyl-ACP hydro-lyase | 7-methyl-3-hydroxy-octanoyl-ACP => 7-methyl-trans-oct-2-enoyl-ACP + H2O | cytoplasm | 4.2.1.59 | - | -
7-methyl-trans-oct-2-enoyl-ACPNAD+ oxidoreductase (A-specific) | 7-methyl-trans-oct-2-enoyl-ACP + H+ + NADH => 7-methyl-octanoyl-ACP + NAD+ | cytoplasm | 1.3.1.9 | KPNIH9_RS06950 | -
7-methyl-octanoyl-ACPmalonyl-[acyl-carrier-protein] C-acyltransferase (decarboxylating) | 7-methyl-octanoyl-ACP + H+ + Malonyl-[acyl-carrier protein] => 9-methyl-3-oxo-decanoyl-ACP + acyl carrier protein + CO2 | cytoplasm | 2.3.1.41 | (KPNIH9_RS15200 or KPNIH9_RS07550) and KPNIH9_RS15180 | -
9-methyl-3-oxo-decanoyl-ACPNADP+ oxidoreductase | 9-methyl-3-oxo-decanoyl-ACP + H+ + NADPH <=> 9-methyl-3-hydroxy-decanoyl-ACP + NADP+ | cytoplasm | 1.1.1.100 | KPNIH9_RS25785 or KPNIH9_RS11685 or KPNIH9_RS21360 or KPNIH9_RS24630 or KPNIH9_RS15190 | -
9-methyl-3-hydroxy-decanoyl-ACP hydro-lyase | 9-methyl-3-hydroxy-decanoyl-ACP => 9-methyl-trans-dec-2-enoyl-ACP + H2O | cytoplasm | 4.2.1.59 | - | -
9-methyl-trans-dec-2-enoyl-ACPNAD+ oxidoreductase (A-specific) | 9-methyl-trans-dec-2-enoyl-ACP + H+ + NADH => 9-methyl-decanoyl-ACP + NAD+ | cytoplasm | 1.3.1.9 | KPNIH9_RS06950 | -
9-methyl-decanoyl-ACPmalonyl-[acyl-carrier-protein] C-acyltransferase (decarboxylating) | 9-methyl-decanoyl-ACP + H+ + Malonyl-[acyl-carrier protein] => 11-methyl-3-oxo-dodecanoyl-ACP + acyl carrier protein + CO2 | cytoplasm | 2.3.1.41 | (KPNIH9_RS07550 or KPNIH9_RS15200) and KPNIH9_RS15180 | -
11-methyl-3-oxo-dodecanoyl-ACPNADP+ oxidoreductase | 11-methyl-3-oxo-dodecanoyl-ACP + H+ + NADPH <=> 11-methyl-3-hydroxy-dodecanoyl-ACP + NADP+ | cytoplasm | 1.1.1.100 | KPNIH9_RS11685 or KPNIH9_RS21360 or KPNIH9_RS25785 or KPNIH9_RS15190 or KPNIH9_RS24630 | -
11-methyl-3-hydroxy-dodecanoyl-ACP hydro-lyase | 11-methyl-3-hydroxy-dodecanoyl-ACP => 11-methyl-trans-dodec-2-enoyl-ACP + H2O | cytoplasm | 4.2.1.59 | - | -
11-methyl-trans-dodec-2-enoyl-ACPNAD+ oxidoreductase (A-specific) | 11-methyl-trans-dodec-2-enoyl-ACP + H+ + NADH => 11-methyl-dodecanoyl-ACP + NAD+ | cytoplasm | 1.3.1.9 | KPNIH9_RS06950 | -
4-methyl-3-oxo-hexanoyl-ACPmalonyl-[acyl-carrier-protein] C-acyltransferase (decarboxylating) | 2-methylbutanoyl-ACP,2-methylbutyryl-ACP + H+ + Malonyl-[acyl-carrier protein] => 4-methyl-3-oxo-hexanoyl-ACP + acyl carrier protein + CO2 | cytoplasm | 2.3.1.41 | (KPNIH9_RS15200 or KPNIH9_RS07550) and KPNIH9_RS15180 | -
4-methyl-3-oxo-hexanoyl-ACPNADP+ oxidoreductase | 4-methyl-3-oxo-hexanoyl-ACP + H+ + NADPH <=> 4-methyl-3-hydroxy-hexanoyl-ACP + NADP+ | cytoplasm | 1.1.1.100 | KPNIH9_RS11685 or KPNIH9_RS21360 or KPNIH9_RS25785 or KPNIH9_RS15190 or KPNIH9_RS24630 | -
4-methyl-3-hydroxy-hexanoyl-ACP hydro-lyase | 4-methyl-3-hydroxy-hexanoyl-ACP => 4-methyl-trans-hex-2-enoyl-ACP + H2O | cytoplasm | 4.2.1.59 | - | -
4-methyl-trans-hex-2-enoyl-ACPNAD+ oxidoreductase (A-specific) | 4-methyl-trans-hex-2-enoyl-ACP + H+ + NADH => 4-methyl-hexanoyl-ACP + NAD+ | cytoplasm | 1.3.1.9 | KPNIH9_RS06950 | -
4-methyl-hexanoyl-ACPmalonyl-[acyl-carrier-protein] C-acyltransferase (decarboxylating) | 4-methyl-hexanoyl-ACP + H+ + Malonyl-[acyl-carrier protein] => 6-methyl-3-oxo-octanoyl-ACP + acyl carrier protein + CO2 | cytoplasm | 2.3.1.41 | (KPNIH9_RS07550 or KPNIH9_RS15200) and KPNIH9_RS15180 | -
6-methyl-3-oxo-octanoyl-ACPNADP+ oxidoreductase | 6-methyl-3-oxo-octanoyl-ACP + H+ + NADPH <=> 6-methyl-3-hydroxy-octanoyl-ACP + NADP+ | cytoplasm | 1.1.1.100 | KPNIH9_RS24630 or KPNIH9_RS15190 or KPNIH9_RS25785 or KPNIH9_RS11685 or KPNIH9_RS21360 | -
6-methyl-3-hydroxy-octanoyl-ACP hydro-lyase | 6-methyl-3-hydroxy-octanoyl-ACP => 6-methyl-trans-oct-2-enoyl-ACP + H2O | cytoplasm | 4.2.1.59 | - | -
6-methyl-trans-oct-2-enoyl-ACPNAD+ oxidoreductase (A-specific) | 6-methyl-trans-oct-2-enoyl-ACP + H+ + NADH => 6-methyl-octanoyl-ACP + NAD+ | cytoplasm | 1.3.1.9 | KPNIH9_RS06950 | -
6-methyl-octanoyl-ACPmalonyl-[acyl-carrier-protein] C-acyltransferase (decarboxylating) | 6-methyl-octanoyl-ACP + H+ + Malonyl-[acyl-carrier protein] => 8-methyl-3-oxo-decanoyl-ACP + acyl carrier protein + CO2 | cytoplasm | 2.3.1.41 | (KPNIH9_RS07550 or KPNIH9_RS15200) and KPNIH9_RS15180 | -
8-methyl-3-oxo-decanoyl-ACPNADP+ oxidoreductase | 8-methyl-3-oxo-decanoyl-ACP + H+ + NADPH <=> 8-methyl-3-hydroxy-decanoyl-ACP + NADP+ | cytoplasm | 1.1.1.100 | KPNIH9_RS25785 or KPNIH9_RS21360 or KPNIH9_RS11685 or KPNIH9_RS24630 or KPNIH9_RS15190 | -
8-methyl-3-hydroxy-decanoyl-ACP hydro-lyase | 8-methyl-3-hydroxy-decanoyl-ACP => 8-methyl-trans-dec-2-enoyl-ACP + H2O | cytoplasm | 4.2.1.59 | - | -
8-methyl-trans-dec-2-enoyl-ACPNAD+ oxidoreductase (A-specific) | 8-methyl-trans-dec-2-enoyl-ACP + H+ + NADH => 8-methyl-decanoyl-ACP + NAD+ | cytoplasm | 1.3.1.9 | KPNIH9_RS06950 | -
8-methyl-decanoyl-ACPmalonyl-[acyl-carrier-protein] C-acyltransferase (decarboxylating) | 8-methyl-decanoyl-ACP + H+ + Malonyl-[acyl-carrier protein] => 10-methyl-3-oxo-dodecanoyl-ACP + acyl carrier protein + CO2 | cytoplasm | 2.3.1.41 | KPNIH9_RS15180 and (KPNIH9_RS15200 or KPNIH9_RS07550) | -
10-methyl-3-oxo-dodecanoyl-ACPNADP+ oxidoreductase | 10-methyl-3-oxo-dodecanoyl-ACP + H+ + NADPH <=> 10-methyl-3-hydroxy-dodecanoyl-ACP + NADP+ | cytoplasm | 1.1.1.100 | KPNIH9_RS11685 or KPNIH9_RS21360 or KPNIH9_RS25785 or KPNIH9_RS15190 or KPNIH9_RS24630 | -
10-methyl-3-hydroxy-dodecanoyl-ACP hydro-lyase | 10-methyl-3-hydroxy-dodecanoyl-ACP => 10-methyl-trans-dodec-2-enoyl-ACP + H2O | cytoplasm | 4.2.1.59 | - | -
10-methyl-trans-dodec-2-enoyl-ACPNAD+ oxidoreductase (A-specific) | 10-methyl-trans-dodec-2-enoyl-ACP + H+ + NADH => 10-methyl-dodecanoyl-ACP + NAD+ | cytoplasm | 1.3.1.9 | KPNIH9_RS06950 | -
4-methyl-pentanoyl-ACPmalonyl-[acyl-carrier-protein] C-acyltransferase (decarboxylating) | 4-methyl-pentanoyl-ACP + H+ + Malonyl-[acyl-carrier protein] => 6-methyl-3-oxo-heptanoyl-ACP + acyl carrier protein + CO2 | cytoplasm | 2.3.1.41 | KPNIH9_RS15180 and (KPNIH9_RS07550 or KPNIH9_RS15200) | -
6-methyl-3-oxo-heptanoyl-ACPNADP+ oxidoreductase | 6-methyl-3-oxo-heptanoyl-ACP + H+ + NADPH <=> 6-methyl-3-hydroxy-heptanoyl-ACP + NADP+ | cytoplasm | 1.1.1.100 | KPNIH9_RS15190 or KPNIH9_RS24630 or KPNIH9_RS21360 or KPNIH9_RS11685 or KPNIH9_RS25785 | -
3-oxoacyl-[acyl-carrier-protein] synthase (n-C6:0) | Butyryl-ACP (n-C4:0ACP) + H+ + Malonyl-[acyl-carrier protein] => 3-Oxohexanoyl-[acyl-carrier protein] + acyl carrier protein + CO2 | cytoplasm | 2.3.1.41 | ((KPNIH9_RS07550 or KPNIH9_RS15200) and KPNIH9_RS15180) or KPNIH9_RS26665 | -
3-oxoacyl-[acyl-carrier-protein] reductase (n-C6:0) | 3-Oxohexanoyl-[acyl-carrier protein] + H+ + NADPH <=> (R)-3-Hydroxyhexanoyl-[acyl-carrier protein] + NADP+ | cytoplasm | 1.1.1.100 | KPNIH9_RS21360 or KPNIH9_RS11685 or KPNIH9_RS25785 or KPNIH9_RS15190 or KPNIH9_RS24630 | -
3-hydroxyacyl-[acyl-carrier-protein] dehydratase (n-C6:0) | (R)-3-Hydroxyhexanoyl-[acyl-carrier protein] => H2O + trans-Hex-2-enoyl-[acyl-carrier protein] | cytoplasm | 4.2.1.59 | - | -
enoyl-[acyl-carrier-protein] reductase (NADH) (n-C6:0) | H+ + NADH + trans-Hex-2-enoyl-[acyl-carrier protein] => Hexanoyl-ACP (n-C6:0ACP) + NAD+ | cytoplasm | 1.3.1.9 | KPNIH9_RS06950 | -
3-oxoacyl-[acyl-carrier-protein] synthase (n-C8:0) | H+ + Hexanoyl-ACP (n-C6:0ACP) + Malonyl-[acyl-carrier protein] => 3-Oxooctanoyl-[acyl-carrier protein] + acyl carrier protein + CO2 | cytoplasm | 2.3.1.41 | ((KPNIH9_RS07550 or KPNIH9_RS15200) and KPNIH9_RS15180) or KPNIH9_RS26665 | -
3-oxoacyl-[acyl-carrier-protein] reductase (n-C8:0) | 3-Oxooctanoyl-[acyl-carrier protein] + H+ + NADPH <=> (R)-3-Hydroxyoctanoyl-[acyl-carrier protein] + NADP+ | cytoplasm | 1.1.1.100 | KPNIH9_RS11685 or KPNIH9_RS21360 or KPNIH9_RS25785 or KPNIH9_RS15190 or KPNIH9_RS24630 | -
3-hydroxyacyl-[acyl-carrier-protein] dehydratase (n-C8:0) | (R)-3-Hydroxyoctanoyl-[acyl-carrier protein] => H2O + trans-Oct-2-enoyl-[acyl-carrier protein] | cytoplasm | 4.2.1.59 | - | -
enoyl-[acyl-carrier-protein] reductase (NADH) (n-C8:0) | H+ + NADH + trans-Oct-2-enoyl-[acyl-carrier protein] => NAD+ + Octanoyl-ACP (n-C8:0ACP) | cytoplasm | 1.3.1.9 | KPNIH9_RS06950 | -
6-methyl-heptanoyl-ACPmalonyl-[acyl-carrier-protein] C-acyltransferase (decarboxylating) | 6-methyl-heptanoyl-ACP + H+ + Malonyl-[acyl-carrier protein] => 8-methyl-3-oxo-nonanoyl-ACP + acyl carrier protein + CO2 | cytoplasm | 2.3.1.41 | (KPNIH9_RS07550 or KPNIH9_RS15200) and KPNIH9_RS15180 | -
8-methyl-3-oxo-nonanoyl-ACPNADP+ oxidoreductase | 8-methyl-3-oxo-nonanoyl-ACP + H+ + NADPH <=> 8-methyl-3-hydroxy-nonanoyl-ACP + NADP+ | cytoplasm | 1.1.1.100 | KPNIH9_RS15190 or KPNIH9_RS24630 or KPNIH9_RS21360 or KPNIH9_RS11685 or KPNIH9_RS25785 | -
8-methyl-nonanoyl-ACPmalonyl-[acyl-carrier-protein] C-acyltransferase (decarboxylating) | 8-methyl-nonanoyl-ACP + H+ + Malonyl-[acyl-carrier protein] => 10-methyl-3-oxo-undecanoyl-ACP + acyl carrier protein + CO2 | cytoplasm | 2.3.1.41 | KPNIH9_RS15180 and (KPNIH9_RS07550 or KPNIH9_RS15200) | -
10-methyl-3-oxo-undecanoyl-ACPNADP+ oxidoreductase | 10-methyl-3-oxo-undecanoyl-ACP + H+ + NADPH <=> 10-methyl-3-hydroxy-undecanoyl-ACP + NADP+ | cytoplasm | 1.1.1.100 | KPNIH9_RS25785 or KPNIH9_RS11685 or KPNIH9_RS21360 or KPNIH9_RS24630 or KPNIH9_RS15190 | -
beta-ketoacyl-ACP synthase | Acetyl-ACP + H+ + Malonyl-[acyl-carrier protein] => acyl carrier protein + Acetoacetyl-ACP + CO2 | cytoplasm | 2.3.1.41 | ((KPNIH9_RS15200 or KPNIH9_RS07550) and KPNIH9_RS15180) or KPNIH9_RS26665 | -
3-oxoacyl-[acyl-carrier-protein] reductase (n-C4:0) | Acetoacetyl-ACP + H+ + NADPH <=> (3R)-3-Hydroxyacyl-[acyl-carrier protein] + NADP+ | cytoplasm | 1.1.1.100 | KPNIH9_RS21360 or KPNIH9_RS11685 or KPNIH9_RS25785 or KPNIH9_RS15190 or KPNIH9_RS24630 | -
3-hydroxyacyl-[acyl-carrier-protein] dehydratase (n-C4:0) | (3R)-3-Hydroxyacyl-[acyl-carrier protein] => But-2-enoyl-[acyl-carrier protein] + H2O | cytoplasm | 4.2.1.59 | - | -
enoyl-[acyl-carrier-protein] reductase (NADH) (n-C4:0) | But-2-enoyl-[acyl-carrier protein] + H+ + NADH => Butyryl-ACP (n-C4:0ACP) + NAD+ | cytoplasm | 1.3.1.9 | KPNIH9_RS06950 | -
12-methyl-trans-tridec-2-enoyl-ACPNAD+ oxidoreductase (A-specific) | 12-methyl-trans-tridec-2-enoyl-ACP + H+ + NADH => 12-methyl-tridecanoyl-ACP + NAD+ | cytoplasm | 1.3.1.9 | KPNIH9_RS06950 | -
14-methyl-trans-pentadec-2-enoyl-ACPNAD+ oxidoreductase (A-specific) | 14-methyl-trans-pentadec-2-enoyl-ACP + H+ + NADH => 14-methyl-pentadecanoyl-ACP + NAD+ | cytoplasm | 1.3.1.9 | KPNIH9_RS06950 | -
enoyl-[acyl-carrier-protein] reductase (NADH) (n-C16:0) | H+ + NADH + trans-Hexadec-2-enoyl-[acyl-carrier protein] => NAD+ + Palmitoyl-ACP (n-C16:0ACP) | cytoplasm | 1.3.1.9 | KPNIH9_RS06950 | -
4-methyl-trans-pent-2-enoyl-ACPNAD+ oxidoreductase (A-specific) | 4-methyl-trans-pent-2-enoyl-ACP + H+ + NADH => 4-methyl-pentanoyl-ACP + NAD+ | cytoplasm | 1.3.1.9 | KPNIH9_RS06950 | -
6-methyl-trans-hept-2-enoyl-ACPNAD+ oxidoreductase (A-specific) | 6-methyl-trans-hept-2-enoyl-ACP + H+ + NADH => 6-methyl-heptanoyl-ACP + NAD+ | cytoplasm | 1.3.1.9 | KPNIH9_RS06950 | -
8-methyl-trans-non-2-enoyl-ACPNAD+ oxidoreductase (A-specific) | 8-methyl-trans-non-2-enoyl-ACP + H+ + NADH => 8-methyl-nonanoyl-ACP + NAD+ | cytoplasm | 1.3.1.9 | KPNIH9_RS06950 | -
3-hydroxyacyl-CoA dehydratase (3-hydroxyisobutyryl-CoA) | 2-Methylprop-2-enoyl-CoA + H2O => (S)-3-Hydroxyisobutyryl-CoA | cytoplasm | 4.2.1.17 | KPNIH9_RS26615 or KPNIH9_RS04915 | -
2-Methylprop-2-enoyl-CoA (2-Methylbut-2-enoyl-CoA) | 2-methylcrotonoyl-CoA(4-) + H2O <=> (2S,3S)-3-hydroxy-2-methylbutanoyl-CoA(4-) | cytoplasm | 4.2.1.17 | KPNIH9_RS26615 or KPNIH9_RS04915 | -
3-hydroxyacyl-CoA dehydrogenase (2-Methylacetoacetyl-CoA) | (2S,3S)-3-hydroxy-2-methylbutanoyl-CoA(4-) + NAD+ <=> 2-methylacetoacetyl-CoA(4-) + H+ + NADH | cytoplasm | 1.1.1.35 | ((KPNIH9_RS26615 or KPNIH9_RS04915 or KPNIH9_RS09855 or WP_071526697.1) and unknown gene) or WP_071526697.1 or KPNIH9_RS09855 or KPNIH9_RS04915 or KPNIH9_RS26615 | -
Fatty-Acid- Coenzyme A Ligase (Tetradecanoate) | ATP + CoA + tetradecanoate (n-C14:0) => AMP + Diphosphate + Tetradecanoyl-CoA (n-C14:0CoA) | cytoplasm | 6.2.1.3 | WP_004150815.1 or KPNIH9_RS14515 or WP_002910904.1 | -
acyl-CoA dehydrogenase (tetradecanoyl-CoA) | FAD + Tetradecanoyl-CoA (n-C14:0CoA) <=> FADH2 + trans-Tetradec-2-enoyl-CoA | cytoplasm | 1.3.3.6, 1.3.8.7, 1.3.8.8 | KPNIH9_RS22005 or WP_004151338.1 or KPNIH9_RS22015 | -
3-hydroxyacyl-CoA dehydratase (3-hydroxytetradecanoyl-CoA) | (S)-3-Hydroxytetradecanoyl-CoA <=> H2O + trans-Tetradec-2-enoyl-CoA | cytoplasm | 4.2.1.17 | KPNIH9_RS04915 or KPNIH9_RS26615 | -
C160 Fatty Acid Activation | ATP + CoA + Hexadecanoate (n-C16:0) => AMP + Palmitoyl-CoA (n-C16:0CoA) + Diphosphate | cytoplasm | 6.2.1.3 | WP_004150815.1 or WP_002910904.1 or KPNIH9_RS14515 | -
acyl-CoA dehydrogenase (hexadecanoyl-CoA) | FAD + Palmitoyl-CoA (n-C16:0CoA) <=> FADH2 + trans-Hexadec-2-enoyl-CoA | cytoplasm | 1.3.3.6, 1.3.8.7, 1.3.8.8 | WP_004151338.1 or KPNIH9_RS22015 or KPNIH9_RS22005 | -
3-hydroxyacyl-CoA dehydratase (3-hydroxyhexadecanoyl-CoA) | (S)-3-Hydroxyhexadecanoyl-CoA <=> H2O + trans-Hexadec-2-enoyl-CoA | cytoplasm | 4.2.1.17 | KPNIH9_RS26615 or KPNIH9_RS04915 | -
Fatty-Acid- Coenzyme A Ligase (Hexadecenoate) | ATP + CoA + Hexadecenoate (n-C16:1) <=> AMP + Hexadecenoyl-CoA (n-C16:1CoA) + Diphosphate | cytoplasm | - | WP_004150815.1 or WP_002910904.1 or KPNIH9_RS14515 | -
C180 Fatty Acid Activation | ATP + CoA + octadecanoate (n-C18:0) => AMP + Diphosphate + Stearoyl-CoA (n-C18:0CoA) | cytoplasm | 6.2.1.3 | WP_004150815.1 or KPNIH9_RS14515 or WP_002910904.1 | -
C181 Fatty Acid Activation | ATP + CoA + octadecenoate (n-C18:1) => AMP + Octadecenoyl-CoA (n-C18:1CoA) + Diphosphate | cytoplasm | 6.2.1.3 | WP_002910904.1 or KPNIH9_RS14515 or WP_004150815.1 | -
fatty-acid--CoA ligase (ANTEISO15) | ATP + CoA + Fatty acid (Anteiso-C15:0) <=> fa4coa,Anteiso-C15:0 CoA Anteisopentadecanoyl-CoA + AMP + Diphosphate | cytoplasm | 6.2.1.3 | WP_004150815.1 or KPNIH9_RS14515 or WP_002910904.1 | -
fatty-acid--CoA ligase (ANTEISO17) | ATP + CoA + Fatty acid (Anteiso-C17:0) <=> fa12coa,Anteiso-C17:0 CoA Anteisoheptadecanoyl-CoA + AMP + Diphosphate | cytoplasm | 6.2.1.3 | WP_002910904.1 or KPNIH9_RS14515 or WP_004150815.1 | -
fatty-acid--CoA ligase (ISO14) | ATP + CoA + Fatty acid (Iso-C14:0) <=> AMP + fa1coa,Iso-C14:0 CoA Isotetradecanoyl-CoA + Diphosphate | cytoplasm | 6.2.1.3 | KPNIH9_RS14515 or WP_002910904.1 or WP_004150815.1 | -
fatty-acid--CoA ligase (ISO15) | ATP + CoA + Fatty acid (Iso-C15:0) <=> AMP + fa3coa,Iso-C15:0 CoA Isopentadecanoyl-CoA + Diphosphate | cytoplasm | 6.2.1.3 | WP_004150815.1 or KPNIH9_RS14515 or WP_002910904.1 | -
fatty-acid--CoA ligase (ISO16) | ATP + CoA + Fatty acid (iso-C16:0) <=> AMP + fa6coa,Iso-C16:0 CoA Isohexadecanoyl-CoA + Diphosphate | cytoplasm | 6.2.1.3 | KPNIH9_RS14515 or WP_002910904.1 or WP_004150815.1 | -
fatty-acid--CoA ligase (ISO17) | ATP + CoA + Fatty acid (Iso-C17:0) <=> AMP + fa11coa, Iso-C17:0 CoA Isoheptadecanoyl-CoA + Diphosphate | cytoplasm | 6.2.1.3 | WP_004150815.1 or WP_002910904.1 or KPNIH9_RS14515 | -
3-hydroxyacyl-CoA dehydrogenase (acetoacetyl-CoA) | Acetoacetyl-CoA + H+ + NADH <=> (S)-3-hydroxybutanoyl-CoA(4-) + NAD+ | cytoplasm | 1.1.1.35 | ((KPNIH9_RS09855 or WP_071526697.1 or KPNIH9_RS26615 or KPNIH9_RS04915) and unknown gene) or KPNIH9_RS09855 or WP_071526697.1 or KPNIH9_RS04915 or KPNIH9_RS26615 | -
3-hydroxyacyl-CoA dehydratase (3-hydroxybutanoyl-CoA) | (S)-3-hydroxybutanoyl-CoA(4-) <=> crotonoyl-CoA(4-) + H2O | cytoplasm | 4.2.1.17 | KPNIH9_RS04915 or KPNIH9_RS26615 | -
3-hydroxyacyl-CoA dehydrogenase (3-oxohexanoyl-CoA) | 3-Oxohexanoyl-CoA + H+ + NADH <=> (S)-3-Hydroxyhexanoyl-CoA + NAD+ | cytoplasm | 1.1.1.35 | ((WP_071526697.1 or KPNIH9_RS09855 or KPNIH9_RS04915 or KPNIH9_RS26615) and unknown gene) or KPNIH9_RS26615 or KPNIH9_RS04915 or WP_071526697.1 or KPNIH9_RS09855 | -
3-hydroxyacyl-CoA dehydrogenase (3-oxooctanoyl-CoA) | 3-Oxooctanoyl-CoA + H+ + NADH <=> (S)-3-Hydroxyoctanoyl-CoA + NAD+ | cytoplasm | 1.1.1.35 | ((KPNIH9_RS04915 or KPNIH9_RS26615 or WP_071526697.1 or KPNIH9_RS09855) and unknown gene) or WP_071526697.1 or KPNIH9_RS09855 or KPNIH9_RS04915 or KPNIH9_RS26615 | -
3-hydroxyacyl-CoA dehydrogenase (3-oxodecanoyl-CoA) | 3-Oxodecanoyl-CoA + H+ + NADH <=> (S)-3-Hydroxydecanoyl-CoA + NAD+ | cytoplasm | 1.1.1.35 | (unknown gene and (WP_071526697.1 or KPNIH9_RS09855 or KPNIH9_RS04915 or KPNIH9_RS26615)) or KPNIH9_RS04915 or KPNIH9_RS26615 or KPNIH9_RS09855 or WP_071526697.1 | -
3-hydroxyacyl-CoA dehydrogenase (3-oxododecanoyl-CoA) | 3-Oxododecanoyl-CoA + H+ + NADH <=> (S)-3-Hydroxydodecanoyl-CoA + NAD+ | cytoplasm | 1.1.1.35 | ((WP_071526697.1 or KPNIH9_RS09855 or KPNIH9_RS04915 or KPNIH9_RS26615) and unknown gene) or KPNIH9_RS04915 or KPNIH9_RS26615 or WP_071526697.1 or KPNIH9_RS09855 | -
3-hydroxyacyl-CoA dehydrogenase (3-oxotetradecanoyl-CoA) | 3-Oxotetradecanoyl-CoA + H+ + NADH <=> (S)-3-Hydroxytetradecanoyl-CoA + NAD+ | cytoplasm | 1.1.1.35 | ((WP_071526697.1 or KPNIH9_RS09855 or KPNIH9_RS26615 or KPNIH9_RS04915) and unknown gene) or KPNIH9_RS09855 or WP_071526697.1 or KPNIH9_RS26615 or KPNIH9_RS04915 | -
3-hydroxyacyl-CoA dehydrogenase (3-oxohexadecanoyl-CoA) | 3-oxopalmitoyl-CoA(4-) + H+ + NADH <=> (S)-3-Hydroxyhexadecanoyl-CoA + NAD+ | cytoplasm | 1.1.1.35 | ((WP_071526697.1 or KPNIH9_RS09855 or KPNIH9_RS26615 or KPNIH9_RS04915) and unknown gene) or KPNIH9_RS26615 or KPNIH9_RS04915 or WP_071526697.1 or KPNIH9_RS09855 | -
3-hydroxyadipyl-CoA dehydrogenase (NADH) | (3S)-3-Hydroxyadipyl-CoA + NAD+ => H+ + NADH + 3-Oxoadipyl-CoA | cytoplasm | 1.1.1.35 | ((KPNIH9_RS04915 or KPNIH9_RS26615 or KPNIH9_RS09855 or WP_071526697.1) and unknown gene) or KPNIH9_RS09855 or WP_071526697.1 or KPNIH9_RS26615 or KPNIH9_RS04915 | -
Palmitoyl Coenzyme A Hydrolase | docosanoylcoa + H2O <=> CoA + Behenic acid + H+ | cytoplasm | - | KPNIH9_RS27265 or WP_004151123.1 | -
Palmitoyl Coenzyme A Hydrolase | H2O + tetracosanoyl-CoA (n-C24:0CoA) <=> CoA + H+ + lignocerate | cytoplasm | 3.1.2.2 | KPNIH9_RS27265 or WP_004151123.1 | -
RE3237 | H2O + nervonyl coenzyme A <=> CoA + H+ + nervonate | cytoplasm | - | WP_004151123.1 or KPNIH9_RS27265 | -
RE3238 | 11-cis-eicosenoyl-CoA + H2O <=> Eicosenoic acid + CoA + H+ | cytoplasm | - | KPNIH9_RS27265 or WP_004151123.1 | -
RE3239 | cis-13-docosenoyl-CoA + H2O <=> CoA + docosenoic acid (C22:1) + H+ | cytoplasm | - | KPNIH9_RS27265 or WP_004151123.1 | -

Genes: KPNIH9_RS11685, KPNIH9_RS21360, KPNIH9_RS25785, KPNIH9_RS15190, KPNIH9_RS24630, KPNIH9_RS15180, KPNIH9_RS15200, KPNIH9_RS07550, KPNIH9_RS26665, KPNIH9_RS22015, WP_004151338.1, KPNIH9_RS22005, KPNIH9_RS06950, KPNIH9_RS04915, KPNIH9_RS26615, WP_004150815.1, KPNIH9_RS14515, WP_002910904.1, KPNIH9_RS09855, WP_071526697.1, KPNIH9_RS27265, WP_004151123.1